Atrazine degradation in Campylobacter coli 1961
Subsystem of AGORA2 Campylobacter coli 1961, a genome-scale metabolic model of Campylobacter coli 1961, version 2.01. It holds 4 reactions and 3 genes.

reaction | equation | compartment | EC | gene rule | PMID
BUAMDH: biuret amidohydrolase | Biuret + Water <=> Allophanate + Ammonium | cytosol | - | def [WP_002778535.1] or CCO67_RS04670 | -
BURTADH: Biuret amidohydrolase | Biuret + Water + proton <=> Carbon dioxide + Ammonium + Urea | cytosol | - | def [WP_002778535.1] or CCO67_RS04670 | -
EAHTZNEAH: 4-(Ethylamino)-2-hydroxy-6-(isopropylamino)-1,3,5-triazine ethylaminohydrolase | Water + proton + Hydroxyatrazine <=> Ethylamine + N-Isopropylammelide | cytosol | - | WP_002780176.1 | -
ETHAHISATEAH: 4-(Ethylamino)-2-hydroxy-6-(isopropylamino)-1,3,5-triazine ethylaminohydrolase | 2-Chloro-4-hydroxy-6-amino-1,3,5-triazine + Water <=> Hydrochloric Acid + Ammelide | cytosol | - | WP_002780176.1 | -

Genes: def, CCO67_RS04670, WP_002780176.1